One subsystem of Results_151006_Anaerobic_0.25_iMM904_NADcorrected_1127_FTHFLm_g_m_n_c (tlawrence3/Tasmanian-Devil), a genome-scale metabolic model of Saccharomyces cerevisiae S288C: 6 reactions.
The model file names no subsystems; reactions are grouped by the subsystem or pathway that their identifiers have in BiGG, VMH, KEGG or MetaCyc, so a group may be only a fragment of its pathway.

1. Dolichol phosphate endoplasmic reticular transport via proton symport
   Dolichol_phosphate [cytosol] <-> Dolichol_phosphate [endoplasmic reticulum]

2. Ergosterol endoplasmic reticular transport
   Ergosterol [endoplasmic reticulum] <-> Ergosterol [cytosol]

3. Ergosta 5 6 22 24  28  tetraen 3beta ol endoplamic reticular transport
   Ergosta 5 7 22 24 28 tetraen 3beta ol [cytosol] <-> Ergosta 5 7 22 24 28 tetraen 3beta ol [endoplasmic reticulum]

4. Mannan endoplasmic reticulum transport via diffusion
   Mannan [cytosol] <-> Mannan [endoplasmic reticulum]

5. Squalene 2 3 epoxide endoplamic reticular transport
   S Squalene 2 3 epoxide [endoplasmic reticulum] <-> S Squalene 2 3 epoxide [cytosol]

6. Squalene endoplamic reticular transport
   Squalene [cytosol] <-> Squalene [endoplasmic reticulum]

Subsystem: Transport, Endoplasmic Reticular